A KEGG organism pathway
Organism: Methanobacterium sp. ACI-7 (Prokaryotes > Archaea > Methanobacteriota > Methanobacterium)
The steps and any description are KEGG's general ones. This genome's genes are matched to them by orthology.
Only part of this genome's gene assignments is listed here.

Reactions:
  Itaconate <=> Itaconyl-CoA. ATP + Itaconate + CoA <=> ADP + Orthophosphate + Itaconyl-CoA (R02404, EC 6.2.1.5). Catalysed by succinyl-CoA synthetase alpha subunit: sucD (ACBM69_12050).

Name of this pathway: C5-Branched dibasic acid metabolism - Methanobacterium sp. ACI-7
KEGG pathway meac00660
Class: Metabolism > Carbohydrate metabolism
